A KEGG organism pathway
Organism: Staphylococcus aureus subsp. aureus JKD6159 (CA-MRSA) (Prokaryotes > Bacteria > Bacilli > Staphylococcus)
The steps and any description are KEGG's general ones. This genome's genes are matched to them by orthology.

## Reaction sequence 1
Step 1: Pyruvate + Thiamin diphosphate => 2-(alpha-Hydroxyethyl)thiamine diphosphate. Pyruvate + Thiamin diphosphate <=> 2-(alpha-Hydroxyethyl)thiamine diphosphate + CO2 (R00014, EC 1.2.4.1). Catalysed by pyruvate dehydrogenase E1 component subunit alpha: pdhA (SAA6159_00949); pyruvate dehydrogenase E1 component subunit beta: SAA6159_00950.
Step 2: 2-(alpha-Hydroxyethyl)thiamine diphosphate + Enzyme N6-(lipoyl)lysine <=> [Dihydrolipoyllysine-residue acetyltransferase] S-acetyldihydrolipoyllysine + Thiamin diphosphate (R03270, EC 1.2.4.1). Catalysed by pyruvate dehydrogenase E1 component subunit alpha: pdhA; pyruvate dehydrogenase E1 component subunit beta: SAA6159_00950.
Step 3: [Dihydrolipoyllysine-residue acetyltransferase] S-acetyldihydrolipoyllysine => Acetyl-CoA + Enzyme N6-(dihydrolipoyl)lysine. Acetyl-CoA + Enzyme N6-(dihydrolipoyl)lysine <=> CoA + [Dihydrolipoyllysine-residue acetyltransferase] S-acetyldihydrolipoyllysine (R02569, EC 2.3.1.12). Catalysed by pyruvate dehydrogenase E2 component (dihydrolipoyllysine-residue acetyltransferase): SAA6159_00951.
  Alternative to steps 1-3: Pyruvate => Acetyl-CoA. Pyruvate + CoA + NAD+ <=> Acetyl-CoA + CO2 + NADH + H+ (R00209, EC 1.2.1.104). Catalysed by pyruvate dehydrogenase E1 component subunit alpha: pdhA; pyruvate dehydrogenase E1 component subunit beta: SAA6159_00950; dihydrolipoyl dehydrogenase: lpdA (SAA6159_00952), lpdA (SAA6159_01454); pyruvate dehydrogenase E2 component (dihydrolipoyllysine-residue acetyltransferase): SAA6159_00951.
Step 4: Enzyme N6-(dihydrolipoyl)lysine <=> Enzyme N6-(lipoyl)lysine. Enzyme N6-(dihydrolipoyl)lysine + NAD+ <=> Enzyme N6-(lipoyl)lysine + NADH + H+ (R07618, EC 1.8.1.4). Catalysed by dihydrolipoyl dehydrogenase: lpdA.

## Reaction sequence 2
Step 1: Glycine + Lipoylprotein <=> [Protein]-S8-aminomethyldihydrolipoyllysine + CO2 (R03425, EC 1.4.4.2). Catalysed by glycine cleavage system P protein (glycine dehydrogenase) subunit 1: gcvPA (SAA6159_01471); glycine cleavage system P protein (glycine dehydrogenase) subunit 2: gcvPB (SAA6159_01470).
Step 2: [Protein]-S8-aminomethyldihydrolipoyllysine + Tetrahydrofolate <=> Dihydrolipoylprotein + 5,10-Methylenetetrahydrofolate + Ammonia (R04125, EC 2.1.2.10). Catalysed by glycine cleavage system T protein (aminomethyltransferase): gcvT (SAA6159_01472).
Step 3: Dihydrolipoylprotein <=> Lipoylprotein. Dihydrolipoylprotein + NAD+ <=> Lipoylprotein + NADH + H+ (R03815, EC 1.8.1.4). Catalysed by dihydrolipoyl dehydrogenase: lpdA.
Step 4: From the substrate of step 2: Glycine + Tetrahydrofolate => Ammonia + 5,10-Methylenetetrahydrofolate. Glycine + Tetrahydrofolate + NAD+ <=> 5,10-Methylenetetrahydrofolate + Ammonia + CO2 + NADH + H+ (R01221, EC 1.4.1.27). Catalysed by glycine cleavage system P protein (glycine dehydrogenase) subunit 1: gcvPA; glycine cleavage system P protein (glycine dehydrogenase) subunit 2: gcvPB; dihydrolipoyl dehydrogenase: lpdA; glycine cleavage system T protein (aminomethyltransferase): gcvT; glycine cleavage system H protein: gcvH (SAA6159_00764).

## Reaction sequence 3
Step 1: Octanoyl-[acp] => [Glycine cleavage system H]-N6-octanoyl-L-lysine. Octanoyl-[acp] + Glycine cleavage system H <=> [Glycine cleavage system H]-N6-octanoyl-L-lysine + Acyl-carrier protein (R12428, EC 2.3.1.181). Catalysed by lipoyl(octanoyl) transferase: SAA6159_01468.
Step 2: [Glycine cleavage system H]-N6-octanoyl-L-lysine => Dihydrolipoylprotein. [Glycine cleavage system H]-N6-octanoyl-L-lysine + [Fe-S] cluster scaffold protein carrying a [4Fe-4S]2+ cluster + 2 S-Adenosyl-L-methionine + 2 Reduced [2Fe-2S] ferredoxin + 8 H+ <=> Dihydrolipoylprotein + [Fe-S] cluster scaffold protein + 2 Hydrogen sulfide + 4 Fe2+ + 2 L-Methionine + 2 5'-Deoxyadenosine + 2 Oxidized [2Fe-2S] ferredoxin (R12424, EC 2.8.1.8). Catalysed by lipoyl synthase: lipA (SAA6159_00784).
Step 3: Dihydrolipoylprotein => Enzyme N6-(dihydrolipoyl)lysine. Dihydrolipoylprotein + Lipoyl-carrier protein E2 <=> Glycine cleavage system H + Enzyme N6-(dihydrolipoyl)lysine (R12432, EC 2.3.1.204). Catalysed by lipoyl-[GcvH]:protein N-lipoyltransferase: SAA6159_00542.

## Further reactions
  [Lipoyl-carrier protein E2]-N6-octanoyl-L-lysine => Enzyme N6-(dihydrolipoyl)lysine. [Lipoyl-carrier protein E2]-N6-octanoyl-L-lysine + [Fe-S] cluster scaffold protein carrying a [4Fe-4S]2+ cluster + 2 S-Adenosyl-L-methionine + 2 Reduced [2Fe-2S] ferredoxin + 8 H+ <=> Enzyme N6-(dihydrolipoyl)lysine + [Fe-S] cluster scaffold protein + 2 Hydrogen sulfide + 4 Fe2+ + 2 L-Methionine + 2 5'-Deoxyadenosine + 2 Oxidized [2Fe-2S] ferredoxin (R12423, EC 2.8.1.8). Catalysed by lipoyl synthase: lipA.
  Links Enzyme N6-(dihydrolipoyl)lysine + 2-Methylpropanoyl-CoA and [Dihydrolipoyllysine-residue (2-methylpropanoyl)transferase] S-(2-methylpropanoyl)dihydrolipoyllysine. 2-Methylpropanoyl-CoA + Enzyme N6-(dihydrolipoyl)lysine <=> CoA + [Dihydrolipoyllysine-residue (2-methylpropanoyl)transferase] S-(2-methylpropanoyl)dihydrolipoyllysine (R02662, EC 2.3.1.168). Catalysed by 2-oxoisovalerate dehydrogenase E2 component (dihydrolipoyl transacylase): SAA6159_01451.
  Links Enzyme N6-(dihydrolipoyl)lysine + (S)-2-Methylbutanoyl-CoA and [Dihydrolipoyllysine-residue (2-methylpropanoyl)transferase] S-(2-methylbutanoyl)dihydrolipoyllysine. (S)-2-Methylbutanoyl-CoA + Enzyme N6-(dihydrolipoyl)lysine <=> CoA + [Dihydrolipoyllysine-residue (2-methylpropanoyl)transferase] S-(2-methylbutanoyl)dihydrolipoyllysine (R03174, EC 2.3.1.168). Catalysed by 2-oxoisovalerate dehydrogenase E2 component (dihydrolipoyl transacylase): SAA6159_01451.
  Links Enzyme N6-(dihydrolipoyl)lysine + 3-Methylbutanoyl-CoA and [Dihydrolipoyllysine-residue (2-methylpropanoyl)transferase] S-(3-methylbutanoyl)dihydrolipoyllysine. 3-Methylbutanoyl-CoA + Enzyme N6-(dihydrolipoyl)lysine <=> CoA + [Dihydrolipoyllysine-residue (2-methylpropanoyl)transferase] S-(3-methylbutanoyl)dihydrolipoyllysine (R04097, EC 2.3.1.168). Catalysed by 2-oxoisovalerate dehydrogenase E2 component (dihydrolipoyl transacylase): SAA6159_01451.
  2-Oxoglutarate + Thiamin diphosphate => 3-Carboxy-1-hydroxypropyl-ThPP. 2-Oxoglutarate + Thiamin diphosphate <=> 3-Carboxy-1-hydroxypropyl-ThPP + CO2 (R00621, EC 1.2.4.2). Catalysed by 2-oxoglutarate dehydrogenase E1 component: SAA6159_01280.
  3-Carboxy-1-hydroxypropyl-ThPP + Enzyme N6-(lipoyl)lysine <=> [Dihydrolipoyllysine-residue succinyltransferase] S-succinyldihydrolipoyllysine + Thiamin diphosphate (R03316, EC 1.2.4.2). Catalysed by 2-oxoglutarate dehydrogenase E1 component: SAA6159_01280.
  Links Thiamin diphosphate + 3-Methyl-2-oxobutanoic acid and 2-Methyl-1-hydroxypropyl-ThPP. 3-Methyl-2-oxobutanoic acid + Thiamin diphosphate <=> 2-Methyl-1-hydroxypropyl-ThPP + CO2 (R07599, EC 1.2.4.4). Catalysed by 2-oxoisovalerate dehydrogenase E1 component subunit alpha: SAA6159_01453; 2-oxoisovalerate dehydrogenase E1 component subunit beta: SAA6159_01452.
  Links 2-Methyl-1-hydroxypropyl-ThPP + Enzyme N6-(lipoyl)lysine and Thiamin diphosphate + [Dihydrolipoyllysine-residue (2-methylpropanoyl)transferase] S-(2-methylpropanoyl)dihydrolipoyllysine. 2-Methyl-1-hydroxypropyl-ThPP + Enzyme N6-(lipoyl)lysine <=> [Dihydrolipoyllysine-residue (2-methylpropanoyl)transferase] S-(2-methylpropanoyl)dihydrolipoyllysine + Thiamin diphosphate (R07600, EC 1.2.4.4). Catalysed by 2-oxoisovalerate dehydrogenase E1 component subunit alpha: SAA6159_01453; 2-oxoisovalerate dehydrogenase E1 component subunit beta: SAA6159_01452.
  Links Thiamin diphosphate + 4-Methyl-2-oxopentanoate and 3-Methyl-1-hydroxybutyl-ThPP. 4-Methyl-2-oxopentanoate + Thiamin diphosphate <=> 3-Methyl-1-hydroxybutyl-ThPP + CO2 (R07601, EC 1.2.4.4). Catalysed by 2-oxoisovalerate dehydrogenase E1 component subunit alpha: SAA6159_01453; 2-oxoisovalerate dehydrogenase E1 component subunit beta: SAA6159_01452.
  Links 3-Methyl-1-hydroxybutyl-ThPP + Enzyme N6-(lipoyl)lysine and Thiamin diphosphate + [Dihydrolipoyllysine-residue (2-methylpropanoyl)transferase] S-(3-methylbutanoyl)dihydrolipoyllysine. 3-Methyl-1-hydroxybutyl-ThPP + Enzyme N6-(lipoyl)lysine <=> [Dihydrolipoyllysine-residue (2-methylpropanoyl)transferase] S-(3-methylbutanoyl)dihydrolipoyllysine + Thiamin diphosphate (R07602, EC 1.2.4.4). Catalysed by 2-oxoisovalerate dehydrogenase E1 component subunit alpha: SAA6159_01453; 2-oxoisovalerate dehydrogenase E1 component subunit beta: SAA6159_01452.
  Links Thiamin diphosphate + (S)-3-Methyl-2-oxopentanoic acid and 2-Methyl-1-hydroxybutyl-ThPP. (S)-3-Methyl-2-oxopentanoic acid + Thiamin diphosphate <=> 2-Methyl-1-hydroxybutyl-ThPP + CO2 (R07603, EC 1.2.4.4). Catalysed by 2-oxoisovalerate dehydrogenase E1 component subunit alpha: SAA6159_01453; 2-oxoisovalerate dehydrogenase E1 component subunit beta: SAA6159_01452.
  Links 2-Methyl-1-hydroxybutyl-ThPP + Enzyme N6-(lipoyl)lysine and Thiamin diphosphate + [Dihydrolipoyllysine-residue (2-methylpropanoyl)transferase] S-(2-methylbutanoyl)dihydrolipoyllysine. 2-Methyl-1-hydroxybutyl-ThPP + Enzyme N6-(lipoyl)lysine <=> [Dihydrolipoyllysine-residue (2-methylpropanoyl)transferase] S-(2-methylbutanoyl)dihydrolipoyllysine + Thiamin diphosphate (R07604, EC 1.2.4.4). Catalysed by 2-oxoisovalerate dehydrogenase E1 component subunit alpha: SAA6159_01453; 2-oxoisovalerate dehydrogenase E1 component subunit beta: SAA6159_01452.
  [Dihydrolipoyllysine-residue succinyltransferase] S-glutaryldihydrolipoyllysine => Enzyme N6-(dihydrolipoyl)lysine + Glutaryl-CoA. Glutaryl-CoA + Enzyme N6-(dihydrolipoyl)lysine <=> CoA + [Dihydrolipoyllysine-residue succinyltransferase] S-glutaryldihydrolipoyllysine (R02571, EC 2.3.1.61). Catalysed by 2-oxoglutarate dehydrogenase E2 component (dihydrolipoamide succinyltransferase): sucB (SAA6159_01279).
  [Dihydrolipoyllysine-residue succinyltransferase] S-succinyldihydrolipoyllysine => Succinyl-CoA + Enzyme N6-(dihydrolipoyl)lysine. Succinyl-CoA + Enzyme N6-(dihydrolipoyl)lysine <=> CoA + [Dihydrolipoyllysine-residue succinyltransferase] S-succinyldihydrolipoyllysine (R02570, EC 2.3.1.61). Catalysed by 2-oxoglutarate dehydrogenase E2 component (dihydrolipoamide succinyltransferase): sucB.
  (R)-Lipoate => Lipoyl-AMP. ATP + (R)-Lipoate <=> Diphosphate + Lipoyl-AMP (R07770, EC 6.3.1.20). Catalysed by lipoate---protein ligase: SAA6159_00303, SAA6159_00883.
  Octanoic acid => [Lipoyl-carrier protein E2]-N6-octanoyl-L-lysine. ATP + Octanoic acid + Lipoyl-carrier protein E2 <=> [Lipoyl-carrier protein E2]-N6-octanoyl-L-lysine + AMP + Diphosphate (R12429, EC 6.3.1.20). Catalysed by lipoate---protein ligase: SAA6159_00303, SAA6159_00883.
  (R)-Lipoate => Lipoylprotein. ATP + (R)-Lipoate + Glycine cleavage system H <=> Lipoylprotein + AMP + Diphosphate (R12433, EC 6.3.1.20). Catalysed by lipoate---protein ligase: SAA6159_00303, SAA6159_00883.
  Dihydrolipoate => Dihydrolipoyl-AMP. ATP + Dihydrolipoate <=> Dihydrolipoyl-AMP + Diphosphate (R12434). Catalysed by lipoate---protein ligase: SAA6159_00303, SAA6159_00883.
  (R)-Lipoate => Enzyme N6-(lipoyl)lysine. ATP + (R)-Lipoate + Lipoyl-carrier protein E2 <=> Enzyme N6-(lipoyl)lysine + AMP + Diphosphate (R12449, EC 6.3.1.20). Catalysed by lipoate---protein ligase: SAA6159_00303, SAA6159_00883.

Name of this pathway: Lipoic acid metabolism - Staphylococcus aureus subsp. aureus JKD6159 (CA-MRSA)
KEGG pathway suj00785
Class: Metabolism > Metabolism of cofactors and vitamins

## Modules complete in this genome
  Glycine cleavage system (M00621)
  Pyruvate oxidation, pyruvate => acetyl-CoA (M00307)
  Lipoic acid biosynthesis, animals and bacteria, octanoyl-ACP => dihydrolipoyl-H => dihydrolipoyl-E2 (M00883)
